2-Oxocarboxylic acid metabolism - Neisseria zalophi
KEGG pathway nzl01210
Organism: Neisseria zalophi (Prokaryotes > Bacteria > Betaproteobacteria > Neisseria)
Genes are placed on KEGG's reference pathway by orthology. The organism may not use every step.
Only part of this genome's gene assignments is listed here.
Class: Pathway map

2-Oxocarboxylic acids, also called 2-oxo acids and alpha-keto acids, are the most elementary set of metabolites that includes pyruvate (2-oxopropanoate), 2-oxobutanoate, oxaloacetate (2-oxosuccinate) and 2-oxoglutarate. This diagram illustrates the architecture of chain extension and modification reaction modules for 2-oxocarboxylic acids. The chain extension module RM001 is a tricarboxylic pathway where acetyl-CoA derived carbon is used to extend the chain length by one. The chain modification modules RM002 (including RM032) and RM033, together with a reductive amination step (RC00006 or RC00036), generate basic and branched-chain amino acids, respectively. The modification module RM030 is used in the biosynthesis of glucosinolates, a class of plant secondary metabolites, for conversion to oxime followed by addition of thio-glucose moiety. Furthermore, the chain extension from 2-oxoadipate to 2-oxosuberate is followed by coenzyme B biosynthesis in methonogenic archaea.

Valine/isoleucine biosynthesis, pyruvate => valine / 2-oxobutanoate => isoleucine (module M00019, complete in this genome):
1. Pyruvate => (S)-2-Acetolactate. (S)-2-Acetolactate + CO2 <=> 2 Pyruvate (R00226, EC 2.2.1.6). Catalysed by acetolactate synthase I/II/III large subunit: ilvB (D0T92_09510); acetolactate synthase I/III small subunit: D0T92_09515.
2. (S)-2-Acetolactate <=> 3-Hydroxy-3-methyl-2-oxobutanoic acid (R05071, EC 1.1.1.86). Catalysed by ketol-acid reductoisomerase: D0T92_09525.
3. 3-Hydroxy-3-methyl-2-oxobutanoic acid => (R)-2,3-Dihydroxy-3-methylbutanoate. (R)-2,3-Dihydroxy-3-methylbutanoate + NADP+ <=> 3-Hydroxy-3-methyl-2-oxobutanoic acid + NADPH + H+ (R04440, EC 1.1.1.86). Catalysed by ketol-acid reductoisomerase: D0T92_09525.
  Alternative to steps 2-3: (S)-2-Acetolactate => (R)-2,3-Dihydroxy-3-methylbutanoate. (R)-2,3-Dihydroxy-3-methylbutanoate + NADP+ <=> (S)-2-Acetolactate + NADPH + H+ (R04439, EC 1.1.1.86). Catalysed by ketol-acid reductoisomerase: D0T92_09525.
4. (R)-2,3-Dihydroxy-3-methylbutanoate => 3-Methyl-2-oxobutanoic acid. (R)-2,3-Dihydroxy-3-methylbutanoate <=> 3-Methyl-2-oxobutanoic acid + H2O (R04441, EC 4.2.1.9). Catalysed by dihydroxy-acid dehydratase: D0T92_10415.
5. 3-Methyl-2-oxobutanoic acid <=> L-Valine. L-Valine + 2-Oxoglutarate <=> 3-Methyl-2-oxobutanoic acid + L-Glutamate (R01214, EC 2.6.1.42). Catalysed by branched-chain amino acid aminotransferase: ilvE (D0T92_07780).
6. New starting compound: 2-Oxobutanoate => (S)-2-Aceto-2-hydroxybutanoate. Pyruvate + 2-Oxobutanoate <=> (S)-2-Aceto-2-hydroxybutanoate + CO2 (R08648, EC 2.2.1.6). Catalysed by acetolactate synthase I/II/III large subunit: ilvB; acetolactate synthase I/III small subunit: D0T92_09515.
7. (S)-2-Aceto-2-hydroxybutanoate <=> (R)-3-Hydroxy-3-methyl-2-oxopentanoate (R05069, EC 1.1.1.86). Catalysed by ketol-acid reductoisomerase: D0T92_09525.
8. (R)-3-Hydroxy-3-methyl-2-oxopentanoate => (R)-2,3-Dihydroxy-3-methylpentanoate. (R)-2,3-Dihydroxy-3-methylpentanoate + NADP+ <=> (R)-3-Hydroxy-3-methyl-2-oxopentanoate + NADPH + H+ (R05068, EC 1.1.1.86). Catalysed by ketol-acid reductoisomerase: D0T92_09525.
9. (R)-2,3-Dihydroxy-3-methylpentanoate => (S)-3-Methyl-2-oxopentanoic acid. (R)-2,3-Dihydroxy-3-methylpentanoate <=> (S)-3-Methyl-2-oxopentanoic acid + H2O (R05070, EC 4.2.1.9). Catalysed by dihydroxy-acid dehydratase: D0T92_10415.
10. (S)-3-Methyl-2-oxopentanoic acid <=> L-Isoleucine. L-Isoleucine + 2-Oxoglutarate <=> (S)-3-Methyl-2-oxopentanoic acid + L-Glutamate (R02199, EC 2.6.1.42). Catalysed by branched-chain amino acid aminotransferase: ilvE.

Citrate cycle, first carbon oxidation, oxaloacetate => 2-oxoglutarate (module M00010, complete in this genome):
1. Oxaloacetate + Acetyl-CoA => Citrate. Citrate + CoA <=> Acetyl-CoA + H2O + Oxaloacetate (R00351, EC 2.3.3.1, 2.3.3.5). Catalysed by citrate synthase: gltA (D0T92_03840); 2-methylcitrate synthase: D0T92_09585.
2. Citrate => Isocitrate. Citrate <=> cis-Aconitate + H2O (R01325, EC 4.2.1.3). Catalysed by aconitate hydratase 2 / 2-methylisocitrate dehydratase: acnB (D0T92_04330). Then: Isocitrate <=> cis-Aconitate + H2O (R01900, EC 4.2.1.3). Catalysed by aconitate hydratase 2 / 2-methylisocitrate dehydratase: acnB. Alternatively: Citrate <=> Isocitrate (R01324, EC 4.2.1.3). Catalysed by aconitate hydratase 2 / 2-methylisocitrate dehydratase: acnB.
3. Isocitrate => 2-Oxoglutarate. Isocitrate + NADP+ <=> Oxalosuccinate + NADPH + H+ (R01899, EC 1.1.1.42). Catalysed by isocitrate dehydrogenase: D0T92_08345. Then: Oxalosuccinate <=> 2-Oxoglutarate + CO2 (R00268, EC 1.1.1.42). Catalysed by isocitrate dehydrogenase: D0T92_08345. Alternatively: Isocitrate + NADP+ <=> 2-Oxoglutarate + CO2 + NADPH + H+ (R00267, EC 1.1.1.42). Catalysed by isocitrate dehydrogenase: D0T92_08345.

Ornithine biosynthesis, glutamate => ornithine (module M00028, complete in this genome):
1. L-Glutamate => N-Acetyl-L-glutamate. Acetyl-CoA + L-Glutamate <=> CoA + N-Acetyl-L-glutamate (R00259, EC 2.3.1.1). Catalysed by glutamate N-acetyltransferase / amino-acid N-acetyltransferase: argJ (D0T92_10700); amino-acid N-acetyltransferase: argA (D0T92_03260).
2. N-Acetyl-L-glutamate => N-Acetyl-L-glutamate 5-phosphate. ATP + N-Acetyl-L-glutamate <=> ADP + N-Acetyl-L-glutamate 5-phosphate (R02649, EC 2.7.2.8). Catalysed by acetylglutamate kinase: argB (D0T92_08810).
3. N-Acetyl-L-glutamate 5-phosphate => N-Acetyl-L-glutamate 5-semialdehyde. N-Acetyl-L-glutamate 5-semialdehyde + Orthophosphate + NADP+ <=> N-Acetyl-L-glutamate 5-phosphate + NADPH + H+ (R03443, EC 1.2.1.38). Catalysed by N-acetyl-gamma-glutamyl-phosphate reductase: D0T92_11195.
4. N-Acetyl-L-glutamate 5-semialdehyde => N-Acetylornithine. N-Acetylornithine + 2-Oxoglutarate <=> N-Acetyl-L-glutamate 5-semialdehyde + L-Glutamate (R02283, EC 2.6.1.11). Catalysed by acetylornithine/N-succinyldiaminopimelate aminotransferase: astC (D0T92_07645).
5. N-Acetylornithine => L-Ornithine. N-Acetylornithine + L-Glutamate <=> L-Ornithine + N-Acetyl-L-glutamate (R02282, EC 2.3.1.35). Catalysed by glutamate N-acetyltransferase / amino-acid N-acetyltransferase: argJ.

Leucine biosynthesis, 2-oxoisovalerate => 2-oxoisocaproate (module M00432, complete in this genome):
1. 3-Methyl-2-oxobutanoic acid + Acetyl-CoA => alpha-Isopropylmalate. alpha-Isopropylmalate + CoA <=> Acetyl-CoA + 3-Methyl-2-oxobutanoic acid + H2O (R01213, EC 2.3.3.13). Catalysed by 2-isopropylmalate synthase: D0T92_05130.
2. alpha-Isopropylmalate => (2R,3S)-3-Isopropylmalate. alpha-Isopropylmalate <=> 2-Isopropylmaleate + H2O (R03968, EC 4.2.1.33). Catalysed by 3-isopropylmalate/(R)-2-methylmalate dehydratase large subunit: leuC (D0T92_05620); 3-isopropylmalate/(R)-2-methylmalate dehydratase small subunit: leuD (D0T92_05635). Then: (2R,3S)-3-Isopropylmalate <=> 2-Isopropylmaleate + H2O (R04001, EC 4.2.1.33). Catalysed by 3-isopropylmalate/(R)-2-methylmalate dehydratase large subunit: leuC; 3-isopropylmalate/(R)-2-methylmalate dehydratase small subunit: leuD.
3. (2R,3S)-3-Isopropylmalate => 4-Methyl-2-oxopentanoate. (2R,3S)-3-Isopropylmalate + NAD+ <=> (2S)-2-Isopropyl-3-oxosuccinate + NADH + H+ (R04426, EC 1.1.1.85). Catalysed by 3-isopropylmalate dehydrogenase: leuB (D0T92_05455). Then: 4-Methyl-2-oxopentanoate + CO2 <=> (2S)-2-Isopropyl-3-oxosuccinate (R01652). Non-enzymatic.

Isoleucine biosynthesis, pyruvate => 2-oxobutanoate (module M00535, partly present):
1. Pyruvate => (R)-2-Methylmalate. Reaction R07399.
2. (R)-2-Methylmalate => 2-Methylmaleate. (R)-2-Methylmalate <=> 2-Methylmaleate + H2O (R03896, EC 4.2.1.35). Catalysed by 3-isopropylmalate/(R)-2-methylmalate dehydratase large subunit: leuC; 3-isopropylmalate/(R)-2-methylmalate dehydratase small subunit: leuD.
3. 2-Methylmaleate => D-erythro-3-Methylmalate. 2-Methylmaleate + H2O <=> D-erythro-3-Methylmalate (R03898, EC 4.2.1.35). Catalysed by 3-isopropylmalate/(R)-2-methylmalate dehydratase large subunit: leuC; 3-isopropylmalate/(R)-2-methylmalate dehydratase small subunit: leuD.
4. D-erythro-3-Methylmalate => 2-Oxobutanoate. 2-Oxobutanoate + CO2 + NADH + H+ <=> D-erythro-3-Methylmalate + NAD+ (R00994, EC 1.1.1.85). Catalysed by 3-isopropylmalate dehydrogenase: leuB.

Further reactions:
  L-Aspartate => 4-Phospho-L-aspartate. ATP + L-Aspartate <=> ADP + 4-Phospho-L-aspartate (R00480, EC 2.7.2.4). Catalysed by aspartate kinase: D0T92_07215.
  4-Phospho-L-aspartate => L-Aspartate 4-semialdehyde. L-Aspartate 4-semialdehyde + Orthophosphate + NADP+ <=> 4-Phospho-L-aspartate + NADPH + H+ (R02291, EC 1.2.1.11). Catalysed by aspartate-semialdehyde dehydrogenase: asd (D0T92_00745).
  Links 2-Oxoglutarate + L-Phenylalanine and L-Glutamate + Phenylpyruvate. L-Phenylalanine + 2-Oxoglutarate <=> Phenylpyruvate + L-Glutamate (R00694, EC 2.6.1.1). Catalysed by aspartate aminotransferase: D0T92_08030.
  Links 2-Oxoglutarate + L-Tyrosine and L-Glutamate + 3-(4-Hydroxyphenyl)pyruvate. L-Tyrosine + 2-Oxoglutarate <=> 3-(4-Hydroxyphenyl)pyruvate + L-Glutamate (R00734, EC 2.6.1.1). Catalysed by aspartate aminotransferase: D0T92_08030.
  2-Oxoglutarate => Succinyl-CoA. 2-Oxoglutarate + CoA + NAD+ <=> Succinyl-CoA + CO2 + NADH + H+ (R08549, EC 1.2.1.105). Catalysed by 2-oxoglutarate dehydrogenase E1 component: D0T92_03835; dihydrolipoyl dehydrogenase: lpdA (D0T92_03820), lpdA (D0T92_06850), D0T92_10285; 2-oxoglutarate dehydrogenase E2 component (dihydrolipoamide succinyltransferase): D0T92_03830.
  2-Oxoadipate => Glutaryl-CoA. 2-Oxoadipate + CoA + NAD+ <=> Glutaryl-CoA + CO2 + NADH + H+ (R01933, EC 1.2.1.-). Catalysed by dihydrolipoyl dehydrogenase: lpdA, D0T92_10285; 2-oxoglutarate dehydrogenase E2 component (dihydrolipoamide succinyltransferase): D0T92_03830.
  Pyruvate => Acetyl-CoA. Pyruvate + CoA + NAD+ <=> Acetyl-CoA + CO2 + NADH + H+ (R00209, EC 1.2.1.104). Catalysed by pyruvate dehydrogenase E1 component: aceE (D0T92_06865); dihydrolipoyl dehydrogenase: lpdA, D0T92_10285; pyruvate dehydrogenase E2 component (dihydrolipoyllysine-residue acetyltransferase): aceF (D0T92_06855).
  3-Methyl-2-oxobutanoic acid => 2-Methylpropanoyl-CoA. 3-Methyl-2-oxobutanoic acid + CoA + NAD+ <=> 2-Methylpropanoyl-CoA + CO2 + NADH + H+ (R01210, EC 1.2.1.25). Catalysed by dihydrolipoyl dehydrogenase: lpdA, D0T92_10285.
  2-Oxobutanoate <=> (S)-2-Aminobutanoate. (S)-2-Aminobutanoate + 2-Oxoglutarate <=> 2-Oxobutanoate + L-Glutamate (R10991, EC 2.6.1.42). Catalysed by branched-chain amino acid aminotransferase: ilvE.
  (S)-3-Methyl-2-oxopentanoic acid => (S)-2-Methylbutanoyl-CoA. (S)-3-Methyl-2-oxopentanoic acid + CoA + NAD+ <=> (S)-2-Methylbutanoyl-CoA + CO2 + NADH + H+ (R03171, EC 1.2.1.25). Catalysed by dihydrolipoyl dehydrogenase: lpdA, D0T92_10285.
  Oxaloacetate <=> L-Aspartate. L-Aspartate + 2-Oxoglutarate <=> Oxaloacetate + L-Glutamate (R00355, EC 2.6.1.1). Catalysed by aspartate aminotransferase: D0T92_08030.
  alpha-Isopropylmalate => (2R,3S)-3-Isopropylmalate. (2R,3S)-3-Isopropylmalate <=> alpha-Isopropylmalate (R10170, EC 4.2.1.33). Catalysed by 3-isopropylmalate/(R)-2-methylmalate dehydratase large subunit: leuC; 3-isopropylmalate/(R)-2-methylmalate dehydratase small subunit: leuD.
  (2R,3S)-3-Isopropylmalate => 4-Methyl-2-oxopentanoate. (2R,3S)-3-Isopropylmalate + NAD+ <=> 4-Methyl-2-oxopentanoate + CO2 + NADH + H+ (R10052, EC 1.1.1.85). Catalysed by 3-isopropylmalate dehydrogenase: leuB.
  4-Methyl-2-oxopentanoate <=> L-Leucine. L-Leucine + 2-Oxoglutarate <=> 4-Methyl-2-oxopentanoate + L-Glutamate (R01090, EC 2.6.1.42). Catalysed by branched-chain amino acid aminotransferase: ilvE.
  4-Methyl-2-oxopentanoate => 3-Methylbutanoyl-CoA. 4-Methyl-2-oxopentanoate + CoA + NAD+ <=> 3-Methylbutanoyl-CoA + CO2 + NADH + H+ (R01651, EC 1.2.1.25). Catalysed by dihydrolipoyl dehydrogenase: lpdA, D0T92_10285.
  2-(2'-Methylthio)ethylmalic acid <=> 3-(2'-Methylthio)ethylmalic acid (R08620, EC 4.2.1.170). Catalysed by 3-isopropylmalate/(R)-2-methylmalate dehydratase large subunit: leuC.
  Links 2-Oxo-5-methylthiopentanoic acid and Homomethionine. 2-Oxo-5-methylthiopentanoic acid + L-Amino acid <=> Homomethionine + 2-Oxo acid (R08622, EC 2.6.1.-). Catalysed by branched-chain amino acid aminotransferase: ilvE.
  2-(3'-Methylthio)propylmalic acid <=> 3-(3'-Methylthio)propylmalic acid (R08624, EC 4.2.1.170). Catalysed by 3-isopropylmalate/(R)-2-methylmalate dehydratase large subunit: leuC.
  Links 2-Oxo-6-methylthiohexanoic acid and Dihomomethionine. 2-Oxo-6-methylthiohexanoic acid + L-Amino acid <=> Dihomomethionine + 2-Oxo acid (R08626, EC 2.6.1.-). Catalysed by branched-chain amino acid aminotransferase: ilvE.
  2-(4'-Methylthio)butylmalic acid <=> 3-(4'-Methylthio)butylmalic acid (R08628, EC 4.2.1.170). Catalysed by 3-isopropylmalate/(R)-2-methylmalate dehydratase large subunit: leuC.
  2-(5'-Methylthio)pentylmalic acid <=> 3-(5'-Methylthio)pentylmalic acid (R08634, EC 4.2.1.170). Catalysed by 3-isopropylmalate/(R)-2-methylmalate dehydratase large subunit: leuC.
  2-(6'-Methylthio)hexylmalic acid <=> 3-(6'-Methylthio)hexylmalic acid (R08641, EC 4.2.1.170). Catalysed by 3-isopropylmalate/(R)-2-methylmalate dehydratase large subunit: leuC.
  2-(7'-Methylthio)heptylmalic acid <=> 3-(7'-Methylthio)heptylmalic acid (R08645, EC 4.2.1.170). Catalysed by 3-isopropylmalate/(R)-2-methylmalate dehydratase large subunit: leuC.

Modules complete in this genome:
  Valine/isoleucine biosynthesis, pyruvate => valine / 2-oxobutanoate => isoleucine (M00019)
  Ornithine biosynthesis, glutamate => ornithine (M00028)
  Citrate cycle, first carbon oxidation, oxaloacetate => 2-oxoglutarate (M00010)
  Citrate cycle, second carbon oxidation, 2-oxoglutarate => oxaloacetate (M00011)
  Leucine biosynthesis, 2-oxoisovalerate => 2-oxoisocaproate (M00432)
  Pyruvate oxidation, pyruvate => acetyl-CoA (M00307)
